170187.11 (emmamglass/PATHGENN): Fatty acid biosynthesis
Organism: Streptococcus pneumoniae TIGR4
36 reactions and 12 genes.
The model file names no subsystems; reactions are grouped by the subsystem or pathway that their identifiers have in BiGG, VMH, KEGG or MetaCyc, so a group may be only a fragment of its pathway.
The model names genes by KEGG entries, such as spn:SP_0421. These are probably homologs, not this organism's own genes.

- NADP + 2 H+ + R-3-hydroxypalmitoyl-acyl-carrierprotein- ⇌ NADPH + 3-oxohexadecanoyl-acp in the cytosol. (3R)-3-Hydroxypalmitoyl-[acyl-carrier-protein]:NADP+ oxidoreductase (EC 1.1.1.100, 2.3.1.85, 2.3.1.86), encoded by spn:SP_0421 or spn:SP_0793.
- Myristoyl-ACP + Malonyl-acyl-carrierprotein- ⇌ CO2 + 3-oxohexadecanoyl-acp + ACP in the cytosol. 3-oxoacyl-[acyl-carrier-protein] synthase (EC 2.3.1.179, 2.3.1.180, 2.3.1.41), encoded by spn:SP_0422.
- H+ + Malonyl-CoA + ACP ⇌ Malonyl-acyl-carrierprotein- + CoA in the cytosol. FabD (EC 2.3.1.39, 2.3.1.85, 2.3.1.86), encoded by spn:SP_0420.
- Butyryl-ACP + Malonyl-acyl-carrierprotein- ⇌ CO2 + 3-Oxohexanoyl-[acp] + ACP in the cytosol. 3-oxo-hexanoyl-[acyl-carrier protein] synthase (EC 2.3.1.179, 2.3.1.180, 2.3.1.41), encoded by spn:SP_0422.
- D-3-Hydroxyhexanoyl-[acp] + NADP ⇌ 3-Oxohexanoyl-[acp] + NADPH in the cytosol. 3-Hydroxyhexanoyl-[Acyl-Carrier Protein] Reductase (EC 1.1.1.100, 2.3.1.85, 2.3.1.86), encoded by spn:SP_0421 or spn:SP_0793.
- H2O + Octanoyl-ACP ⇌ octanoate + H+ + ACP in the cytosol. Fatty-Acyl-Acp Hydrolase (N-C8:0) (EC 3.1.2.-, 3.1.2.14), encoded by spn:SP_1408.
- H2O + Decanoyl-ACP ⇌ Decanoate + H+ + ACP in the cytosol. Fatty-Acyl-Acp Hydrolase (N-C10:0) (EC 3.1.2.-, 3.1.2.14), encoded by spn:SP_1408.
- H2O + Dodecanoyl-ACP ⇌ ddca + H+ + ACP in the cytosol. 3.1.2.21-RXN (EC 3.1.2.14), encoded by spn:SP_1408.
- Octanoyl-ACP + Malonyl-acyl-carrierprotein- ⇌ CO2 + 3-oxodecanoyl-acp + ACP in the cytosol. 3-oxo-decanoyl-[acyl-carrier protein] synthase (EC 2.3.1.179, 2.3.1.180, 2.3.1.41), encoded by spn:SP_0422.
- (R)-3-Hydroxydecanoyl-[acyl-carrier protein] + NADP ⇌ 3-oxodecanoyl-acp + NADPH + H+ in the cytosol. (3R)-3-Hydroxydecanoyl-[acyl-carrier-protein]:NADP+ oxidoreductase (EC 1.1.1.100, 2.3.1.85, 2.3.1.86), encoded by spn:SP_0421 or spn:SP_0793.
- Dodecanoyl-ACP + Malonyl-acyl-carrierprotein- ⇌ CO2 + 3-oxotetradecanoyl-acp + ACP in the cytosol. Beta-Ketoacyl-Acp Synthetase (EC 2.3.1.179, 2.3.1.180, 2.3.1.41), encoded by spn:SP_0422.
- HMA + NADP ⇌ 3-oxotetradecanoyl-acp + NADPH in the cytosol. 3-Oxo-Meristoyl-[Acyl-Carrier Protein] Reductase (EC 1.1.1.100, 2.3.1.85, 2.3.1.86), encoded by spn:SP_0421 or spn:SP_0793.
- H+ + Hexanoyl-ACP + Malonyl-acyl-carrierprotein- ⇌ CO2 + 3-oxooctanoyl-acp + ACP in the cytosol. 3-oxo-octanoyl-[acyl-carrier protein] synthase (EC 2.3.1.179, 2.3.1.180, 2.3.1.41), encoded by spn:SP_0422.
- (R)-3-Hydroxyoctanoyl-[acyl-carrier protein] + NADP ⇌ 3-oxooctanoyl-acp + NADPH + H+ in the cytosol. (3R)-3-Hydroxyoctanoyl-[acyl-carrier-protein]:NADP+ oxidoreductase (EC 1.1.1.100, 2.3.1.85, 2.3.1.86), encoded by spn:SP_0421 or spn:SP_0793.
- Acetyl-ACP + Malonyl-acyl-carrierprotein- ⇌ CO2 + Acetoacetyl-ACP + ACP in the cytosol. Acetoacetyl-[Acyl-Carrier Protein] Synthase (EC 2.3.1.179, 2.3.1.180, 2.3.1.41), encoded by spn:SP_0422.
- (R)-3-Hydroxybutanoyl-[acyl-carrier protein] + NADP ⇌ Acetoacetyl-ACP + NADPH in the cytosol. (3R)-3-Hydroxybutanoyl-[acyl-carrier protein]:NADP+ oxidoreductase (EC 1.1.1.100, 2.3.1.85, 2.3.1.86), encoded by spn:SP_0421 or spn:SP_0793.
- Decanoyl-ACP + Malonyl-acyl-carrierprotein- ⇌ CO2 + 3-oxododecanoyl-acp + ACP in the cytosol. 3-oxo-dodecanoyl-[acyl-carrier protein] synthase (EC 2.3.1.179, 2.3.1.180, 2.3.1.41), encoded by spn:SP_0422.
- D-3-Hydroxydodecanoyl-[acp] + NADP ⇌ 3-oxododecanoyl-acp + NADPH in the cytosol. 3-Oxo-Dodecanoyl-[Acyl-Carrier Protein] Reductase (EC 1.1.1.100, 2.3.1.85, 2.3.1.86), encoded by spn:SP_0421 or spn:SP_0793.
- H+ + hexadecanoyl-acp + Malonyl-acyl-carrierprotein- ⇌ 3-Oxostearoyl-[acp] + CO2 + ACP in the cytosol. 3-Oxoacyl-[Acyl-Carrier-Protein] Synthase Homolog (EC 2.3.1.-, 2.3.1.179, 2.3.1.41), encoded by spn:SP_0422.
- ATP + Acetyl-CoA + H2CO3 → Malonyl-CoA + ADP + Phosphate + H+ in the cytosol. ACCOACr (EC 6.4.1.2), encoded by spn:SP_0425 or spn:SP_0423 or spn:SP_0427 or spn:SP_0426.
- Butyryl-ACP + NAD ⇌ But-2-enoyl-[acyl-carrier protein] + NADH + 2 H+ in the cytosol. 2enoyl-acp reductase (c4:0) (EC 1.3.1.9, 2.3.1.86), encoded by spn:SP_0419.
- (R)-3-Hydroxybutanoyl-[acyl-carrier protein] ⇌ H2O + But-2-enoyl-[acyl-carrier protein] in the cytosol. Crotonoyl-[Acyl-Carrier-Protein] Hydratase (EC 4.2.1.58), encoded by spn:SP_0424.
- Myristoyl-ACP + NAD ⇌ (2E)-Tetradecenoyl-[acp] + NADH + 2 H+ in the cytosol. C-acyltransferase(decarboxylating, oxoacyl- and enoyl-reducing) (EC 1.3.1.9, 2.3.1.86), encoded by spn:SP_0419.
- HMA ⇌ H2O + (2E)-Tetradecenoyl-[acp] in the cytosol. Fatty-Acid Synthase (EC 2.3.1.85, 2.3.1.86, 4.2.1.59), encoded by spn:SP_0424.
- Dodecanoyl-ACP + NAD ⇌ (2E)-Dodecenoyl-[acp] + NADH + 2 H+ in the cytosol. Trans Dodec-2-Enoyl-[Acp] Reductase (EC 1.3.1.9, 2.3.1.86), encoded by spn:SP_0419.
- D-3-Hydroxydodecanoyl-[acp] ⇌ H2O + (2E)-Dodecenoyl-[acp] in the cytosol. Fatty-Acid Synthase (EC 2.3.1.85, 2.3.1.86, 4.2.1.58), encoded by spn:SP_0424.
- hexadecanoyl-acp + NAD ⇌ (2E)-Hexadecenoyl-[acp] + NADH + H+ in the cytosol. 2enoyl-acp reductase (c16:0) (EC 1.3.1.9, 2.3.1.86), encoded by spn:SP_0419.
- 2 H+ + R-3-hydroxypalmitoyl-acyl-carrierprotein- ⇌ H2O + (2E)-Hexadecenoyl-[acp] in the cytosol. Fatty-Acid Synthase (EC 2.3.1.85, 2.3.1.86, 4.2.1.61), encoded by spn:SP_0424.
- Octanoyl-ACP + NAD ⇌ (2E)-Octenoyl-[acp] + NADH + H+ in the cytosol. Trans Oct-2-Enoyl-[Acp] Reductase (EC 1.3.1.9, 2.3.1.86), encoded by spn:SP_0419.
- (R)-3-Hydroxyoctanoyl-[acyl-carrier protein] ⇌ H2O + (2E)-Octenoyl-[acp] in the cytosol. Fatty-Acid Synthase (EC 2.3.1.85, 2.3.1.86, 4.2.1.58), encoded by spn:SP_0424.
- Decanoyl-ACP + NAD ⇌ (2E)-Decenoyl-[acp] + NADH + 2 H+ in the cytosol. 2enoyl-acp reductase (c10:0) (EC 1.3.1.9, 2.3.1.86), encoded by spn:SP_0419.
- (R)-3-Hydroxydecanoyl-[acyl-carrier protein] ⇌ H2O + H+ + (2E)-Decenoyl-[acp] in the cytosol. Fatty-Acid Synthase (EC 2.3.1.85, 2.3.1.86, 4.2.1.58), encoded by spn:SP_0424.
- (2E)-Decenoyl-[acp] ⇌ cis-3-Decenoyl-[acyl-carrier protein] in the cytosol. decenoyl-[acyl-carrier-protein] delta2-trans-delta3-cis-isomerase (EC 5.3.3.14), encoded by spn:SP_0415.
- Hexanoyl-ACP + NAD ⇌ (2E)-Hexenoyl-[acp] + NADH + H+ in the cytosol. Trans Hex-2-Enoyl-[Acp]-Reductase (EC 1.3.1.9, 2.3.1.86), encoded by spn:SP_0419.
- D-3-Hydroxyhexanoyl-[acp] ⇌ H2O + (2E)-Hexenoyl-[acp] in the cytosol. Fatty-Acid Synthase (EC 2.3.1.85, 2.3.1.86, 4.2.1.58), encoded by spn:SP_0424.
- CoA + H+ + hexadecanoyl-acp → Palmitoyl-CoA + ACP in the cytosol. [Acyl-Carrier-Protein] Acetyltransferase, no gene assigned.